Valine, leucine and isoleucine degradation in Alloprevotella tannerae ATCC 51259
Subsystem of 626522.3 (emmamglass/bacterialvaginosis_interactions), a genome-scale metabolic model of Alloprevotella tannerae ATCC 51259. It holds 9 reactions and 5 genes.
The model file names no subsystems; reactions are grouped by the subsystem or pathway that their identifiers have in BiGG, VMH, KEGG or MetaCyc, so a group may be only a fragment of its pathway.
The model names genes by KEGG entries, such as bhf:C3V43_11585. These are probably homologs, not this organism's own genes.

1. Valine Transaminase (rxn38055_c), EC 2.6.1.42, 2.6.1.6
   L-Valine + 2-Oxoglutarate <=> 3-Methyl-2-oxobutanoate + L-Glutamate  (cytosol)
   Genes: bhf:C3V43_11585

2. Isoleucine Transaminase (rxn38053_c), EC 2.6.1.42
   L-Isoleucine + 2-Oxoglutarate <=> 3MOP + L-Glutamate  (cytosol)
   Genes: bhf:C3V43_11585

3. BRANCHED-CHAINAMINOTRANSFERLEU-RXN (rxn38054_c), EC 2.6.1.42, 2.6.1.6, 2.6.1.67
   L-Leucine + 2-Oxoglutarate <=> 4MOP + L-Glutamate  (cytosol)
   Genes: bhf:C3V43_11585

4. 3-methyl-2-oxobutanoate dehydrogenase, 4-Methyl-2-oxopentanoate transforming (rxn35554_c), EC 1.2.4.4
   TPP + H+ + 4MOP <=> 3-Methyl-1-hydroxybutyl-TPP + CO2  (cytosol)
   Genes: sta:STHERM_c19760 or vbs:EGM51_15505

5. 3-methyl-2-oxobutanoate dehydrogenase, 3-Methyl-2-oxopentanoate transforming (rxn35553_c), EC 1.2.4.4
   TPP + H+ + 3MOP <=> 2-Methyl-1-hydroxybutyl-TPP + CO2  (cytosol)
   Genes: sta:STHERM_c19760 or vbs:EGM51_15505

6. 3-methyl-2-oxobutanoate dehydrogenase (rxn35549_c), EC 1.2.4.4
   TPP + H+ + 3-Methyl-2-oxobutanoate <=> CO2 + 2-Methyl-1-hydroxypropyl-TPP  (cytosol)
   Genes: sta:STHERM_c19760 or vbs:EGM51_15505

7. 3-methyl-2-oxobutanoate dehydrogenase, 2-Methyl-1-hydroxypropyl-ThPP transforming (rxn35551_c), EC 1.2.4.4
   2-Methyl-1-hydroxypropyl-TPP + Lipoamide <=> TPP + S-(2-Methylpropionyl)-dihydrolipoamide  (cytosol)
   Genes: sta:STHERM_c19760 or vbs:EGM51_15505

8. Isovaleryl-Coa Dehydrogenase (rxn27956_c), EC 1.3.8.4, 1.3.99.10, 1.3.99.3
   Isovaleryl-CoA + FAD <=> Dimethylacryloyl-CoA + FADH2  (cytosol)
   Genes: lbj:LBJ_1648

9. Propionyl-Coa Carboxylase (rxn20619_c), EC 6.4.1.3
   ATP + Propionyl-CoA + H2CO3 => D-methylmalonyl-CoA + ADP + Phosphate + H+  (cytosol)
   Genes: don:BSK21_08400

Genes: bhf:C3V43_11585, sta:STHERM_c19760, vbs:EGM51_15505, lbj:LBJ_1648, don:BSK21_08400